One subsystem of ModelinRefCondition_glyald (SystemsBioinformatics/cbmpy), a genome-scale metabolic model of an organism or community that the file does not name: 23 reactions.
The model file names no subsystems; reactions are grouped by the subsystem or pathway that their identifiers have in BiGG, VMH, KEGG or MetaCyc, so a group may be only a fragment of its pathway.

1. Na+/glutamate symport (periplasm)
   L-Glutamate [periplasm] + Sodium [periplasm] -> L-Glutamate [cytosol] + Sodium [cytosol]

2. hydrogen transport
   H2 [periplasm] <-> H2 [cytosol]

3. manganese (Mn+2) transport in via proton symport (periplasm)
   H+ [periplasm] + Mn2+ [periplasm] -> H+ [cytosol] + Mn2+ [cytosol]

4. Bicarbonate transport via ABC system (periplasm)
   ATP [cytosol] + H2O [cytosol] + Bicarbonate [periplasm] -> ADP [cytosol] + H+ [cytosol] + Bicarbonate [cytosol] + Phosphate [cytosol]

5. Bicarbonate transport (Na/HCO3 cotransport periplasme)
   Sodium [periplasm] + Bicarbonate [periplasm] -> Bicarbonate [cytosol] + Sodium [cytosol]

6. L-histidine transport via ABC system (periplasm), EC 3.6.3.21
   ATP [cytosol] + H2O [cytosol] + L-Histidine [periplasm] -> ADP [cytosol] + H+ [cytosol] + Phosphate [cytosol] + L-Histidine [cytosol]

7. putrescine transport in via proton symport
   H+ [periplasm] + Putrescine [periplasm] -> H+ [cytosol] + Putrescine [cytosol]

8. L-proline transport via ABC system (periplasm)
   ATP [cytosol] + H2O [cytosol] + L-Proline [periplasm] -> ADP [cytosol] + H+ [cytosol] + Phosphate [cytosol] + L-Proline [cytosol]

9. acetate reversible transport via proton symport (periplasm)
   H+ [periplasm] + Acetate [periplasm] <-> H+ [cytosol] + Acetate [cytosol]

10. L-alanine transport via ABC system (periplasm)
   ATP [cytosol] + H2O [cytosol] + L-Alanine [periplasm] -> ADP [cytosol] + H+ [cytosol] + Phosphate [cytosol] + L-Alanine [cytosol]

11. D-glucose transport in via proton symport (periplasm)
   H+ [periplasm] + D-Glucose [periplasm] <-> D-Glucose [cytosol] + H+ [cytosol]

12. putrescine transport via ABC system (periplasm), EC 3.6.3.31
   ATP [cytosol] + H2O [cytosol] + Putrescine [periplasm] -> ADP [cytosol] + H+ [cytosol] + Phosphate [cytosol] + Putrescine [cytosol]

13. L-leucine transport via ABC system (periplasm)
   ATP [cytosol] + H2O [cytosol] + L-Leucine [periplasm] -> ADP [cytosol] + H+ [cytosol] + Phosphate [cytosol] + L-Leucine [cytosol]

14. CO2 transport via diffusion ( cytosol to periplasm )
   CO2 [cytosol] -> CO2 [periplasm]

15. L-arginine transport via ABC system (periplasm), EC 3.6.3.21
   ATP [cytosol] + H2O [cytosol] + L-Arginine [periplasm] -> ADP [cytosol] + H+ [cytosol] + Phosphate [cytosol] + L-Arginine [cytosol]

16. co transport via diffusion (periplasm to cytosol)
   Carbon monoxide [periplasm] <-> Carbon monoxide [cytosol]

17. L-lysine transport via ABC system (periplasm), EC 3.6.3.21
   ATP [cytosol] + H2O [cytosol] + L-Lysine [periplasm] -> ADP [cytosol] + H+ [cytosol] + Phosphate [cytosol] + L-Lysine [cytosol]

18. calcium transport via ABC system (periplasm), EC 3.6.3, 3.6.3.8
   ATP [cytosol] + H2O [cytosol] + Calcium [periplasm] -> ADP [cytosol] + H+ [cytosol] + Phosphate [cytosol] + Calcium [cytosol]

19. Nitrate transport via ABC system (periplasm), EC 3.6.3.26
   ATP [cytosol] + H2O [cytosol] + Nitrate [periplasm] -> ADP [cytosol] + H+ [cytosol] + Phosphate [cytosol] + Nitrate [cytosol]

20. spermidine transport via ABC system (periplasm), EC 3.6.3.31
   ATP [cytosol] + H2O [cytosol] + Spermidine [periplasm] -> ADP [cytosol] + H+ [cytosol] + Phosphate [cytosol] + Spermidine [cytosol]

21. H2O transport via diffusion (periplasm)
   H2O [periplasm] <-> H2O [cytosol]

22. L-glutamine transport via ABC system (periplasm), EC 3.6.3.21
   ATP [cytosol] + H2O [cytosol] + L-Glutamine [periplasm] -> ADP [cytosol] + H+ [cytosol] + Phosphate [cytosol] + L-Glutamine [cytosol]

23. Cyanate transport via proton symport (periplasm)
   H+ [periplasm] + Cyanate [periplasm] -> H+ [cytosol] + Cyanate [cytosol]

Subsystem: Transport, Inner Membrane